Gut microbiome atlas model msp_0800: Propanoate metabolism
Organism: Eggerthella sp. 51 9 & CAG:209 (metagenomic species pangenome msp_0800)
7 reactions.
The model file names no subsystems; reactions are grouped by the subsystem or pathway that their identifiers have in BiGG, VMH, KEGG or MetaCyc, so a group may be only a fragment of its pathway.

reaction | equation | compartment | EC | gene rule | PMID
2-Hydroxybutyrate:NAD+ oxidoreductase | NADH + H+ + 2-Oxobutyrate -> NAD + 2-Hydroxybutyrate | cytosol | 1.1.1.27 | - | -
Propane-1,2-diol:NAD+ oxidoreductase | NADH + H+ + L-Lactaldehyde -> NAD + 1,2-Propanediol | cytosol | 1.1.1.77 | - | -
Acetyl-CoA:formate C-acetyltransferase | CoA + 2-Oxobutyrate -> Formate + Propionyl-CoA | cytosol | 2.3.1.54 | - | -
acetyl-CoA:phosphate acetyltransferase | Phosphate + H+ + Propionyl-CoA <-> CoA + Propionyl phosphate | cytosol | 2.3.1.8 | - | -
ATP:acetate phosphotransferase | ADP + Propionyl phosphate -> ATP + H+ + Propionate | cytosol | 2.7.2.1, 2.7.2.15 | - | -
Propanoyl-CoA:(acceptor) 2,3-oxidoreductase | Propionyl-CoA + Electron-transferring flavoprotein <-> Acrylyl-CoA + Reduced electron-transferring flavoprotein | cytosol | 1.3.99.3 | - | -
2-oxobutanoate:ferredoxin 2-oxidoreductase (CoA-propanoylating) | CoA + 2-Oxobutyrate + 2 Oxidizedferredoxin <-> CO2 + 2 H+ + Propionyl-CoA + 2 Reducedferredoxin | cytosol | 1.2.7.1, 1.2.7.2 | - | -